One subsystem of AGORA2 Staphylococcus aureus subsp aureus 21262, a genome-scale metabolic model of Staphylococcus aureus subsp aureus 21262, version 2.01: 4 reactions and 5 genes.

reaction | equation | compartment | EC | gene rule | PMID
4-Hydroxy-L-threonine synthase | H2O + O-Phospho-4-hydroxy-L-threonine → 4-Hydroxy-L-threonine + phosphate | cytosol | 4.2.3.1 | SA21262_RS14415 | -
Erythronate 4-phosphate (4per) dehydrogenase | 4-Phospho-D-erythronate + NAD+ ⇌ H+ + NADH + 2-Oxo-3-hydroxy-4-phosphobutanoate | cytosol | 1.1.1.290 | 904745.3.1382_4.peg | -
Pyridoxine biosynthesis glutamine amidotransferase | Glyceraldehyde 3-phosphate + L-glutamine + D-ribulose 5-phosphate(2-) → L-glutamate + 3 H2O + H+ + phosphate + Pyridoxal 5-phosphate | cytosol | 2.4.2.- | SA21262_RS05670 or SA21262_RS05665 | -
Pyridoxal Kinase | ATP + Pyridoxal → ADP + H+ + Pyridoxal 5-phosphate | cytosol | 2.7.1.35 | 904745.3.1506_12.peg | -

Genes: SA21262_RS14415, 904745.3.1382_4.peg, SA21262_RS05670, SA21262_RS05665, 904745.3.1506_12.peg

Subsystem: Vitamin B6 metabolism